One subsystem of Path2Models BMID000000141297, a genome-scale metabolic model of Escherichia coli O26:H11 (strain 11368 / EHEC): 7 reactions and 9 genes.
The model assigns no subsystems; reactions are grouped by the KEGG pathway of their KEGG reaction, so a group may be only a fragment of its pathway. Arrows are two-way because the pipeline did not curate directions.

1. L-lysine carboxy-lyase (cadaverine-forming), EC 4.1.1.18
   H(+) + L-lysinium(1+) <=> CO(2) + cadaverine  (intracellular)
   Genes: ECO26_0188 or ECO26_5243 or MetaCyc_GCY7_5429_MONOMER
   KEGG R00462

2. primary-amine oxidase, EC 1.4.3.21
   H(+) + H2O + dioxygen + cadaverine <=> H(+) + NH4(+) + hydrogen peroxide + 5-aminopentanal  (intracellular)
   Genes: ECO26_1990
   KEGG R06740

3. primary-amine oxidase, EC 1.4.3.21, 1.4.3.6
   H(+) + NH4(+) + 1-methylpyrrolinium + hydrogen peroxide <=> H(+) + N-methylputrescinium(2+) + dioxygen  (intracellular)
   Genes: ECO26_1990
   KEGG R04027

4. L-Lysine:NAD+ 6-oxidoreductase (deaminating), EC 1.4.1.18
   H2O + L-lysinium(1+) + NAD(+) <=> H(+) + NADH(2-) + NH4(+) + allysine zwitterion  (intracellular)
   KEGG R00446

5. (S)-2-Amino-6-oxohexanoate hydro-lyase (spontaneous), EC 1.4.1.18
   H(+) + H2O + L-1-piperideine-6-carboxylate <=> allysine zwitterion  (intracellular)
   KEGG R02317

6. L-Phenylalanine:2-oxoglutarate aminotransferase, EC 2.6.1.1, 2.6.1.24, 2.6.1.42, 2.6.1.5, 2.6.1.57, 2.6.1.58, 2.6.1.60, 2.6.1.7, 2.6.1.9
   2-oxoglutarate + L-phenylalanine <=> keto-phenylpyruvate + L-glutamate  (intracellular)
   Genes: ECO26_5170 or ECO26_2932 or ECO26_1055 or MetaCyc_GCY7_1086_MONOMER or MetaCyc_GCY7_5355_MONOMER
   KEGG R00694

7. L-phenylalanine:pyruvate aminotransferase, EC 2.6.1.58
   pyruvate + L-phenylalanine <=> keto-phenylpyruvate + L-alanine zwitterion  (intracellular)
   Genes: ECO26_1055 or ECO26_2932 or ECO26_5170
   KEGG R00692

Subsystem: Tropane, piperidine and pyridine alkaloid biosynthesis